AGORA2 Streptococcus parauberis KCTC 11980BP: Beta-alanine metabolism
Organism: Streptococcus parauberis KCTC 11980BP
5 reactions and 10 genes.

1. Aminobutyraldehyde Dehydrogenase (ABUTD), EC 1.2.1.-, 1.2.1.19, 1.2.1.3
   4-Aminobutanal + H2O + NAD+ -> 4-Aminobutanoate + 2 H+ + NADH  (cytosol)
   Genes: RJ29_RS02685 or WP_003108427.1

2. beta-Alanyl-CoA cmmonia-lyase (BACOAAL)
   beta-Alanyl-CoA <-> H+ + Ammonium + acryloyl-CoA(4-)  (cytosol)
   Genes: RJ29_RS07365 or WP_004347270.1

3. beta-Alanyl-N(pai)-methyl-L-histidine hydrolase (BAMHH)
   Anserine + H2O <-> 3-Methylhistidine + beta-alanine  (cytosol)
   Genes: RJ29_RS03795

4. N-(D-1-carboxyethyl)-beta-alanine:NAD+ oxidoreductase(beta-alanine-forming) (CEBALAOR)
   beta-Alanopine + H2O + NAD+ <-> beta-alanine + H+ + NADH + Pyruvate  (cytosol)
   Genes: RJ29_RS08080 or WP_003104878.1 or RJ29_RS05165

5. N-Acetyl-beta-alanine amidohydrolase (NABALAAH)
   H2O + N-Acetyl-beta-alanine <-> Acetate + beta-alanine  (cytosol)
   Genes: RJ29_RS08925 or WP_003108101.1